A KEGG organism pathway
Organism: Pseudomonas putida HB3267 (Prokaryotes > Bacteria > other Gammaproteobacteria > Pseudomonas) (part 1 of 9)
Projected from a reference pathway through KEGG orthologs, so not all of it need apply to this organism.

Reaction sequence 1:
1) Acetyl-[acyl-carrier protein] + Malonyl-[acyl-carrier protein] <=> Acetoacetyl-[acp]. Acetyl-[acyl-carrier protein] + Malonyl-[acyl-carrier protein] <=> Acetoacetyl-[acp] + CO2 + Acyl-carrier protein (R04355, EC 2.3.1.179, 2.3.1.41). Catalysed by 3-oxoacyl-[acyl-carrier-protein] synthase I: B479_17795; 3-oxoacyl-[acyl-carrier-protein] synthase II: B479_07490, B479_12045, B479_12050.
2) Acetoacetyl-[acp] <=> (3R)-3-Hydroxybutanoyl-[acyl-carrier protein]. (3R)-3-Hydroxybutanoyl-[acyl-carrier protein] + NADP+ <=> Acetoacetyl-[acp] + NADPH + H+ (R04533, EC 1.1.1.100). Catalysed by 3-oxoacyl-[acyl-carrier protein] reductase: fabG (B479_03415), fabG (B479_07205), fabG (B479_07480), B479_12060.
3) (3R)-3-Hydroxybutanoyl-[acyl-carrier protein] <=> But-2-enoyl-[acyl-carrier protein]. (3R)-3-Hydroxybutanoyl-[acyl-carrier protein] <=> But-2-enoyl-[acyl-carrier protein] + H2O (R04428, EC 4.2.1.59). Catalysed by 3-hydroxyacyl-[acyl-carrier protein] dehydratase / trans-2-decenoyl-[acyl-carrier protein] isomerase: B479_17790; 3-hydroxyacyl-[acyl-carrier-protein] dehydratase: fabZ (B479_06065).
4) But-2-enoyl-[acyl-carrier protein] <=> Butyryl-[acp]. Butyryl-[acp] + NAD+ <=> But-2-enoyl-[acyl-carrier protein] + NADH + H+ (R04429, EC 1.3.1.9). Catalysed by enoyl-[acyl-carrier protein] reductase / trans-2-enoyl-CoA reductase (NAD+): B479_22445.
5) Butyryl-[acp] + Malonyl-[acyl-carrier protein] <=> 3-Oxohexanoyl-[acp]. Butyryl-[acp] + Malonyl-[acyl-carrier protein] <=> 3-Oxohexanoyl-[acp] + CO2 + Acyl-carrier protein (R04952, EC 2.3.1.179, 2.3.1.41). Catalysed by 3-oxoacyl-[acyl-carrier-protein] synthase I: B479_17795; 3-oxoacyl-[acyl-carrier-protein] synthase II: B479_07490, B479_12045, B479_12050.
6) 3-Oxohexanoyl-[acp] <=> (3R)-3-Hydroxyhexanoyl-[acyl-carrier protein]. (3R)-3-Hydroxyhexanoyl-[acyl-carrier protein] + NADP+ <=> 3-Oxohexanoyl-[acp] + NADPH + H+ (R04953, EC 1.1.1.100). Catalysed by 3-oxoacyl-[acyl-carrier protein] reductase: fabG, B479_12060.
7) (3R)-3-Hydroxyhexanoyl-[acyl-carrier protein] <=> trans-Hex-2-enoyl-[acp]. (3R)-3-Hydroxyhexanoyl-[acyl-carrier protein] <=> trans-Hex-2-enoyl-[acp] + H2O (R04954, EC 4.2.1.59). Catalysed by 3-hydroxyacyl-[acyl-carrier protein] dehydratase / trans-2-decenoyl-[acyl-carrier protein] isomerase: B479_17790; 3-hydroxyacyl-[acyl-carrier-protein] dehydratase: fabZ.
8) trans-Hex-2-enoyl-[acp] <=> Hexanoyl-[acp]. Hexanoyl-[acp] + NAD+ <=> trans-Hex-2-enoyl-[acp] + NADH + H+ (R04955, EC 1.3.1.9). Catalysed by enoyl-[acyl-carrier protein] reductase / trans-2-enoyl-CoA reductase (NAD+): B479_22445.
9) Hexanoyl-[acp] + Malonyl-[acyl-carrier protein] <=> 3-Oxooctanoyl-[acp]. Hexanoyl-[acp] + Malonyl-[acyl-carrier protein] <=> 3-Oxooctanoyl-[acp] + CO2 + Acyl-carrier protein (R04957, EC 2.3.1.179, 2.3.1.41). Catalysed by 3-oxoacyl-[acyl-carrier-protein] synthase I: B479_17795; 3-oxoacyl-[acyl-carrier-protein] synthase II: B479_07490, B479_12045, B479_12050.
10) 3-Oxooctanoyl-[acp] <=> (3R)-3-Hydroxyoctanoyl-[acyl-carrier protein]. (3R)-3-Hydroxyoctanoyl-[acyl-carrier protein] + NADP+ <=> 3-Oxooctanoyl-[acp] + NADPH + H+ (R04536, EC 1.1.1.100). Catalysed by 3-oxoacyl-[acyl-carrier protein] reductase: fabG, B479_12060.
11) (3R)-3-Hydroxyoctanoyl-[acyl-carrier protein] <=> trans-Oct-2-enoyl-[acp]. (3R)-3-Hydroxyoctanoyl-[acyl-carrier protein] <=> trans-Oct-2-enoyl-[acp] + H2O (R04537, EC 4.2.1.59). Catalysed by 3-hydroxyacyl-[acyl-carrier protein] dehydratase / trans-2-decenoyl-[acyl-carrier protein] isomerase: B479_17790; 3-hydroxyacyl-[acyl-carrier-protein] dehydratase: fabZ.
12) trans-Oct-2-enoyl-[acp] <=> Octanoyl-[acp]. Octanoyl-[acp] + NAD+ <=> trans-Oct-2-enoyl-[acp] + NADH + H+ (R04958, EC 1.3.1.9). Catalysed by enoyl-[acyl-carrier protein] reductase / trans-2-enoyl-CoA reductase (NAD+): B479_22445.
13) Octanoyl-[acp] + Malonyl-[acyl-carrier protein] <=> 3-Oxodecanoyl-[acp]. Octanoyl-[acp] + Malonyl-[acyl-carrier protein] <=> 3-Oxodecanoyl-[acp] + CO2 + Acyl-carrier protein (R04960, EC 2.3.1.179, 2.3.1.41). Catalysed by 3-oxoacyl-[acyl-carrier-protein] synthase I: B479_17795; 3-oxoacyl-[acyl-carrier-protein] synthase II: B479_07490, B479_12045, B479_12050.
14) 3-Oxodecanoyl-[acp] <=> (3R)-3-Hydroxydecanoyl-[acyl-carrier protein]. (3R)-3-Hydroxydecanoyl-[acyl-carrier protein] + NADP+ <=> 3-Oxodecanoyl-[acp] + NADPH (R04534, EC 1.1.1.100). Catalysed by 3-oxoacyl-[acyl-carrier protein] reductase: fabG, B479_12060.
15) (3R)-3-Hydroxydecanoyl-[acyl-carrier protein] <=> trans-Dec-2-enoyl-[acp]. (3R)-3-Hydroxydecanoyl-[acyl-carrier protein] <=> trans-Dec-2-enoyl-[acp] + H2O (R04535, EC 4.2.1.59). Catalysed by 3-hydroxyacyl-[acyl-carrier protein] dehydratase / trans-2-decenoyl-[acyl-carrier protein] isomerase: B479_17790; 3-hydroxyacyl-[acyl-carrier-protein] dehydratase: fabZ.
16) trans-Dec-2-enoyl-[acp] <=> Decanoyl-[acp]. Decanoyl-[acp] + NAD+ <=> trans-Dec-2-enoyl-[acp] + NADH + H+ (R04961, EC 1.3.1.9). Catalysed by enoyl-[acyl-carrier protein] reductase / trans-2-enoyl-CoA reductase (NAD+): B479_22445.
17) Decanoyl-[acp] + Malonyl-[acyl-carrier protein] <=> 3-Oxododecanoyl-[acp]. Decanoyl-[acp] + Malonyl-[acyl-carrier protein] <=> 3-Oxododecanoyl-[acp] + CO2 + Acyl-carrier protein (R04963, EC 2.3.1.179, 2.3.1.41). Catalysed by 3-oxoacyl-[acyl-carrier-protein] synthase I: B479_17795; 3-oxoacyl-[acyl-carrier-protein] synthase II: B479_07490, B479_12045, B479_12050.
18) 3-Oxododecanoyl-[acp] <=> (3R)-3-Hydroxydodecanoyl-[acyl-carrier protein]. (3R)-3-Hydroxydodecanoyl-[acyl-carrier protein] + NADP+ <=> 3-Oxododecanoyl-[acp] + NADPH + H+ (R04964, EC 1.1.1.100). Catalysed by 3-oxoacyl-[acyl-carrier protein] reductase: fabG, B479_12060.
19) (3R)-3-Hydroxydodecanoyl-[acyl-carrier protein] <=> trans-Dodec-2-enoyl-[acp]. (3R)-3-Hydroxydodecanoyl-[acyl-carrier protein] <=> trans-Dodec-2-enoyl-[acp] + H2O (R04965, EC 4.2.1.59). Catalysed by 3-hydroxyacyl-[acyl-carrier protein] dehydratase / trans-2-decenoyl-[acyl-carrier protein] isomerase: B479_17790; 3-hydroxyacyl-[acyl-carrier-protein] dehydratase: fabZ.
20) trans-Dodec-2-enoyl-[acp] <=> Dodecanoyl-[acyl-carrier protein]. Dodecanoyl-[acyl-carrier protein] + NAD+ <=> trans-Dodec-2-enoyl-[acp] + NADH + H+ (R04724, EC 1.3.1.9). Catalysed by enoyl-[acyl-carrier protein] reductase / trans-2-enoyl-CoA reductase (NAD+): B479_22445.
21) Dodecanoyl-[acyl-carrier protein] + Malonyl-[acyl-carrier protein] <=> 3-Oxotetradecanoyl-[acp]. Dodecanoyl-[acyl-carrier protein] + Malonyl-[acyl-carrier protein] <=> 3-Oxotetradecanoyl-[acp] + CO2 + Acyl-carrier protein (R04726, EC 2.3.1.179, 2.3.1.41). Catalysed by 3-oxoacyl-[acyl-carrier-protein] synthase I: B479_17795; 3-oxoacyl-[acyl-carrier-protein] synthase II: B479_07490, B479_12045, B479_12050.
22) 3-Oxotetradecanoyl-[acp] <=> (3R)-3-Hydroxytetradecanoyl-[acyl-carrier protein]. (3R)-3-Hydroxytetradecanoyl-[acyl-carrier protein] + NADP+ <=> 3-Oxotetradecanoyl-[acp] + NADPH + H+ (R04566, EC 1.1.1.100). Catalysed by 3-oxoacyl-[acyl-carrier protein] reductase: fabG, B479_12060.
23) (3R)-3-Hydroxytetradecanoyl-[acyl-carrier protein] <=> trans-Tetradec-2-enoyl-[acp]. (3R)-3-Hydroxytetradecanoyl-[acyl-carrier protein] <=> trans-Tetradec-2-enoyl-[acp] + H2O (R04568, EC 4.2.1.59). Catalysed by 3-hydroxyacyl-[acyl-carrier protein] dehydratase / trans-2-decenoyl-[acyl-carrier protein] isomerase: B479_17790; 3-hydroxyacyl-[acyl-carrier-protein] dehydratase: fabZ.
24) trans-Tetradec-2-enoyl-[acp] <=> Tetradecanoyl-[acp]. Tetradecanoyl-[acp] + NAD+ <=> trans-Tetradec-2-enoyl-[acp] + NADH + H+ (R04966, EC 1.3.1.9). Catalysed by enoyl-[acyl-carrier protein] reductase / trans-2-enoyl-CoA reductase (NAD+): B479_22445.
25) Tetradecanoyl-[acp] + Malonyl-[acyl-carrier protein] <=> 3-Oxohexadecanoyl-[acp]. Tetradecanoyl-[acp] + Malonyl-[acyl-carrier protein] <=> 3-Oxohexadecanoyl-[acp] + CO2 + Acyl-carrier protein (R04968, EC 2.3.1.179, 2.3.1.41). Catalysed by 3-oxoacyl-[acyl-carrier-protein] synthase I: B479_17795; 3-oxoacyl-[acyl-carrier-protein] synthase II: B479_07490, B479_12045, B479_12050.
26) 3-Oxohexadecanoyl-[acp] <=> (3R)-3-Hydroxypalmitoyl-[acyl-carrier protein]. (3R)-3-Hydroxypalmitoyl-[acyl-carrier protein] + NADP+ <=> 3-Oxohexadecanoyl-[acp] + NADPH + H+ (R04543, EC 1.1.1.100). Catalysed by 3-oxoacyl-[acyl-carrier protein] reductase: fabG, B479_12060.
27) (3R)-3-Hydroxypalmitoyl-[acyl-carrier protein] <=> trans-Hexadec-2-enoyl-[acp]. (3R)-3-Hydroxypalmitoyl-[acyl-carrier protein] <=> trans-Hexadec-2-enoyl-[acp] + H2O (R04544, EC 4.2.1.59). Catalysed by 3-hydroxyacyl-[acyl-carrier protein] dehydratase / trans-2-decenoyl-[acyl-carrier protein] isomerase: B479_17790; 3-hydroxyacyl-[acyl-carrier-protein] dehydratase: fabZ.
28) trans-Hexadec-2-enoyl-[acp] <=> Hexadecanoyl-[acp]. Hexadecanoyl-[acp] + NAD+ <=> trans-Hexadec-2-enoyl-[acp] + NADH + H+ (R04969, EC 1.3.1.9). Catalysed by enoyl-[acyl-carrier protein] reductase / trans-2-enoyl-CoA reductase (NAD+): B479_22445.

Reaction sequence 2:
1) Palmitoyl-CoA <=> trans-Hexadec-2-enoyl-CoA. Palmitoyl-CoA + FAD <=> trans-Hexadec-2-enoyl-CoA + FADH2 (R01279, EC 1.3.8.7, 1.3.99.-). Catalysed by acyl-CoA dehydrogenase: B479_13910, B479_15845, B479_16315; acyl-CoA dehydrogenase: fadE (B479_07370).
2) trans-Hexadec-2-enoyl-CoA <=> (S)-3-Hydroxyhexadecanoyl-CoA. (S)-3-Hydroxyhexadecanoyl-CoA <=> trans-Hexadec-2-enoyl-CoA + H2O (R04738, EC 4.2.1.17). Catalysed by enoyl-CoA hydratase: B479_09035, B479_13100; 3-hydroxyacyl-CoA dehydrogenase / enoyl-CoA hydratase / 3-hydroxybutyryl-CoA epimerase / enoyl-CoA isomerase: fadB (B479_08300).
3) (S)-3-Hydroxyhexadecanoyl-CoA <=> 3-Oxopalmitoyl-CoA. (S)-3-Hydroxyhexadecanoyl-CoA + NAD+ <=> 3-Oxopalmitoyl-CoA + NADH + H+ (R04737, EC 1.1.1.35). Catalysed by 3-hydroxyacyl-CoA dehydrogenase / enoyl-CoA hydratase / 3-hydroxybutyryl-CoA epimerase / enoyl-CoA isomerase: fadB; 3-hydroxyacyl-CoA dehydrogenase: B479_13010.
4) 3-Oxopalmitoyl-CoA <=> Tetradecanoyl-CoA + Acetyl-CoA. Tetradecanoyl-CoA + Acetyl-CoA <=> CoA + 3-Oxopalmitoyl-CoA (R03991, EC 2.3.1.16). Catalysed by acetyl-CoA acyltransferase: B479_07960, fadA (B479_08305).
5) Tetradecanoyl-CoA <=> trans-Tetradec-2-enoyl-CoA. Tetradecanoyl-CoA + FAD <=> trans-Tetradec-2-enoyl-CoA + FADH2 (R03990, EC 1.3.8.7, 1.3.99.-). Catalysed by acyl-CoA dehydrogenase: B479_13910, B479_15845, B479_16315; acyl-CoA dehydrogenase: fadE.
6) trans-Tetradec-2-enoyl-CoA <=> (S)-3-Hydroxytetradecanoyl-CoA. (S)-3-Hydroxytetradecanoyl-CoA <=> trans-Tetradec-2-enoyl-CoA + H2O (R04740, EC 4.2.1.17). Catalysed by enoyl-CoA hydratase: B479_09035, B479_13100; 3-hydroxyacyl-CoA dehydrogenase / enoyl-CoA hydratase / 3-hydroxybutyryl-CoA epimerase / enoyl-CoA isomerase: fadB.
7) (S)-3-Hydroxytetradecanoyl-CoA <=> 3-Oxotetradecanoyl-CoA. (S)-3-Hydroxytetradecanoyl-CoA + NAD+ <=> 3-Oxotetradecanoyl-CoA + NADH (R04739, EC 1.1.1.35). Catalysed by 3-hydroxyacyl-CoA dehydrogenase / enoyl-CoA hydratase / 3-hydroxybutyryl-CoA epimerase / enoyl-CoA isomerase: fadB; 3-hydroxyacyl-CoA dehydrogenase: B479_13010.
8) 3-Oxotetradecanoyl-CoA <=> Lauroyl-CoA + Acetyl-CoA. Lauroyl-CoA + Acetyl-CoA <=> CoA + 3-Oxotetradecanoyl-CoA (R03858, EC 2.3.1.16). Catalysed by acetyl-CoA acyltransferase: B479_07960, fadA.
9) Lauroyl-CoA <=> 2-trans-Dodecenoyl-CoA. Lauroyl-CoA + FAD <=> 2-trans-Dodecenoyl-CoA + FADH2 (R03857, EC 1.3.8.7, 1.3.99.-). Catalysed by acyl-CoA dehydrogenase: B479_13910, B479_15845, B479_16315; acyl-CoA dehydrogenase: fadE.
10) 2-trans-Dodecenoyl-CoA <=> (S)-3-Hydroxydodecanoyl-CoA. (S)-3-Hydroxydodecanoyl-CoA <=> 2-trans-Dodecenoyl-CoA + H2O (R04170, EC 4.2.1.17). Catalysed by enoyl-CoA hydratase: B479_09035, B479_13100; 3-hydroxyacyl-CoA dehydrogenase / enoyl-CoA hydratase / 3-hydroxybutyryl-CoA epimerase / enoyl-CoA isomerase: fadB.
11) (S)-3-Hydroxydodecanoyl-CoA <=> 3-Oxododecanoyl-CoA. (S)-3-Hydroxydodecanoyl-CoA + NAD+ <=> 3-Oxododecanoyl-CoA + NADH + H+ (R04741, EC 1.1.1.35). Catalysed by 3-hydroxyacyl-CoA dehydrogenase / enoyl-CoA hydratase / 3-hydroxybutyryl-CoA epimerase / enoyl-CoA isomerase: fadB; 3-hydroxyacyl-CoA dehydrogenase: B479_13010.
12) 3-Oxododecanoyl-CoA <=> Decanoyl-CoA + Acetyl-CoA. Decanoyl-CoA + Acetyl-CoA <=> CoA + 3-Oxododecanoyl-CoA (R04742, EC 2.3.1.16). Catalysed by acetyl-CoA acyltransferase: B479_07960, fadA.
13) Decanoyl-CoA <=> trans-Dec-2-enoyl-CoA. Decanoyl-CoA + FAD <=> trans-Dec-2-enoyl-CoA + FADH2 (R04754, EC 1.3.8.7, 1.3.99.-). Catalysed by acyl-CoA dehydrogenase: B479_13910, B479_15845, B479_16315; acyl-CoA dehydrogenase: fadE.
14) trans-Dec-2-enoyl-CoA <=> (S)-Hydroxydecanoyl-CoA. (S)-Hydroxydecanoyl-CoA <=> trans-Dec-2-enoyl-CoA + H2O (R04744, EC 4.2.1.17). Catalysed by enoyl-CoA hydratase: B479_09035, B479_13100; 3-hydroxyacyl-CoA dehydrogenase / enoyl-CoA hydratase / 3-hydroxybutyryl-CoA epimerase / enoyl-CoA isomerase: fadB.
15) (S)-Hydroxydecanoyl-CoA <=> 3-Oxodecanoyl-CoA. (S)-Hydroxydecanoyl-CoA + NAD+ <=> 3-Oxodecanoyl-CoA + NADH + H+ (R04743, EC 1.1.1.35). Catalysed by 3-hydroxyacyl-CoA dehydrogenase: B479_13010.
16) 3-Oxodecanoyl-CoA <=> Octanoyl-CoA + Acetyl-CoA. Octanoyl-CoA + Acetyl-CoA <=> CoA + 3-Oxodecanoyl-CoA (R03778, EC 2.3.1.16). Catalysed by acetyl-CoA acyltransferase: B479_07960, fadA.
17) Octanoyl-CoA <=> trans-Oct-2-enoyl-CoA. Octanoyl-CoA + FAD <=> trans-Oct-2-enoyl-CoA + FADH2 (R03777, EC 1.3.8.7, 1.3.99.-). Catalysed by acyl-CoA dehydrogenase: B479_13910, B479_15845, B479_16315; acyl-CoA dehydrogenase: fadE.
18) trans-Oct-2-enoyl-CoA <=> (S)-3-Hydroxyoctanoyl-CoA. (S)-3-Hydroxyoctanoyl-CoA <=> trans-Oct-2-enoyl-CoA + H2O (R04746, EC 4.2.1.17). Catalysed by enoyl-CoA hydratase: B479_09035, B479_13100; 3-hydroxyacyl-CoA dehydrogenase / enoyl-CoA hydratase / 3-hydroxybutyryl-CoA epimerase / enoyl-CoA isomerase: fadB.
19) (S)-3-Hydroxyoctanoyl-CoA <=> 3-Oxooctanoyl-CoA. (S)-3-Hydroxyoctanoyl-CoA + NAD+ <=> 3-Oxooctanoyl-CoA + NADH + H+ (R04745, EC 1.1.1.35). Catalysed by 3-hydroxyacyl-CoA dehydrogenase / enoyl-CoA hydratase / 3-hydroxybutyryl-CoA epimerase / enoyl-CoA isomerase: fadB; 3-hydroxyacyl-CoA dehydrogenase: B479_13010.
20) 3-Oxooctanoyl-CoA <=> Hexanoyl-CoA + Acetyl-CoA. Hexanoyl-CoA + Acetyl-CoA <=> CoA + 3-Oxooctanoyl-CoA (R04747, EC 2.3.1.16). Catalysed by acetyl-CoA acyltransferase: B479_07960, fadA.
21) Hexanoyl-CoA <=> trans-Hex-2-enoyl-CoA. Hexanoyl-CoA + FAD <=> trans-Hex-2-enoyl-CoA + FADH2 (R04751, EC 1.3.8.1, 1.3.8.7, 1.3.99.-). Catalysed by butyryl-CoA dehydrogenase: B479_09030; acyl-CoA dehydrogenase: B479_13910, B479_15845, B479_16315; acyl-CoA dehydrogenase: fadE.
22) trans-Hex-2-enoyl-CoA <=> (S)-Hydroxyhexanoyl-CoA. (S)-Hydroxyhexanoyl-CoA <=> trans-Hex-2-enoyl-CoA + H2O (R04749, EC 4.2.1.17). Catalysed by enoyl-CoA hydratase: B479_09035, B479_13100; 3-hydroxyacyl-CoA dehydrogenase / enoyl-CoA hydratase / 3-hydroxybutyryl-CoA epimerase / enoyl-CoA isomerase: fadB.
23) (S)-Hydroxyhexanoyl-CoA <=> 3-Oxohexanoyl-CoA. (S)-Hydroxyhexanoyl-CoA + NAD+ <=> 3-Oxohexanoyl-CoA + NADH + H+ (R04748, EC 1.1.1.35). Catalysed by 3-hydroxyacyl-CoA dehydrogenase / enoyl-CoA hydratase / 3-hydroxybutyryl-CoA epimerase / enoyl-CoA isomerase: fadB; 3-hydroxyacyl-CoA dehydrogenase: B479_13010.
24) 3-Oxohexanoyl-CoA <=> Butanoyl-CoA + Acetyl-CoA. Acetyl-CoA + Butanoyl-CoA <=> CoA + 3-Oxohexanoyl-CoA (R01177, EC 2.3.1.16, 2.3.1.9). Catalysed by acetyl-CoA C-acetyltransferase: B479_03420, B479_07960, B479_09025, B479_16030, B479_22460; acetyl-CoA acyltransferase: B479_07960, fadA.
25) Butanoyl-CoA <=> Crotonoyl-CoA. Butanoyl-CoA + FAD <=> FADH2 + Crotonoyl-CoA (R01175, EC 1.3.8.1, 1.3.8.7, 1.3.99.-). Catalysed by butyryl-CoA dehydrogenase: B479_09030; acyl-CoA dehydrogenase: B479_13910, B479_15845, B479_16315; acyl-CoA dehydrogenase: fadE.
26) Crotonoyl-CoA <=> (S)-3-Hydroxybutanoyl-CoA. (S)-3-Hydroxybutanoyl-CoA <=> Crotonoyl-CoA + H2O (R03026, EC 4.2.1.17). Catalysed by enoyl-CoA hydratase: B479_09035, B479_13100; 3-hydroxyacyl-CoA dehydrogenase / enoyl-CoA hydratase / 3-hydroxybutyryl-CoA epimerase / enoyl-CoA isomerase: fadB.
27) (S)-3-Hydroxybutanoyl-CoA <=> Acetoacetyl-CoA. (S)-3-Hydroxybutanoyl-CoA + NAD+ <=> Acetoacetyl-CoA + NADH + H+ (R01975, EC 1.1.1.35). Catalysed by 3-hydroxyacyl-CoA dehydrogenase / enoyl-CoA hydratase / 3-hydroxybutyryl-CoA epimerase / enoyl-CoA isomerase: fadB; 3-hydroxyacyl-CoA dehydrogenase: B479_13010.
28) Acetoacetyl-CoA <=> Acetyl-CoA. 2 Acetyl-CoA <=> CoA + Acetoacetyl-CoA (R00238, EC 2.3.1.16, 2.3.1.9). Catalysed by acetyl-CoA C-acetyltransferase: B479_03420, B479_07960, B479_09025, B479_16030, B479_22460; acetyl-CoA acyltransferase: B479_07960, fadA.

Reaction sequence 3:
1) Acetyl-CoA + Oxaloacetate <=> Citrate. Citrate + CoA <=> Acetyl-CoA + H2O + Oxaloacetate (R00351, EC 2.3.3.1, 2.3.3.5). Catalysed by citrate synthase: gltA (B479_17890); 2-methylcitrate synthase: B479_09490.
2) Citrate <=> Isocitrate. Citrate <=> cis-Aconitate + H2O (R01325, EC 4.2.1.3). Catalysed by aconitate hydratase: acnA (B479_08190); aconitate hydratase 2 / 2-methylisocitrate dehydratase: B479_09510. Then: Isocitrate <=> cis-Aconitate + H2O (R01900, EC 4.2.1.3). Catalysed by aconitate hydratase: acnA; aconitate hydratase 2 / 2-methylisocitrate dehydratase: B479_09510. Alternatively: Citrate <=> Isocitrate (R01324, EC 4.2.1.3). Catalysed by aconitate hydratase: acnA; aconitate hydratase 2 / 2-methylisocitrate dehydratase: B479_09510.
3) Isocitrate <=> 2-Oxoglutarate. Isocitrate + NADP+ <=> Oxalosuccinate + NADPH + H+ (R01899, EC 1.1.1.42). Catalysed by isocitrate dehydrogenase: B479_17020, B479_17025. Then: Oxalosuccinate <=> 2-Oxoglutarate + CO2 (R00268, EC 1.1.1.42). Catalysed by isocitrate dehydrogenase: B479_17020, B479_17025. Alternatively: Isocitrate + NADP+ <=> 2-Oxoglutarate + CO2 + NADPH + H+ (R00267, EC 1.1.1.42). Catalysed by isocitrate dehydrogenase: B479_17020, B479_17025.
4) 2-Oxoglutarate + Enzyme N6-(lipoyl)lysine => [Dihydrolipoyllysine-residue succinyltransferase] S-succinyldihydrolipoyllysine. 2-Oxoglutarate + Thiamin diphosphate <=> 3-Carboxy-1-hydroxypropyl-ThPP + CO2 (R00621, EC 1.2.4.2). Catalysed by 2-oxoglutarate dehydrogenase E1 component: sucA (B479_17865). Then: 3-Carboxy-1-hydroxypropyl-ThPP + Enzyme N6-(lipoyl)lysine <=> [Dihydrolipoyllysine-residue succinyltransferase] S-succinyldihydrolipoyllysine + Thiamin diphosphate (R03316, EC 1.2.4.2). Catalysed by 2-oxoglutarate dehydrogenase E1 component: sucA. Alternatively: 2-Oxoglutarate + Enzyme N6-(lipoyl)lysine <=> [Dihydrolipoyllysine-residue succinyltransferase] S-succinyldihydrolipoyllysine + CO2 (R01700, EC 1.2.4.2). Catalysed by 2-oxoglutarate dehydrogenase E1 component: sucA.
5) [Dihydrolipoyllysine-residue succinyltransferase] S-succinyldihydrolipoyllysine => Succinyl-CoA + Enzyme N6-(dihydrolipoyl)lysine. Succinyl-CoA + Enzyme N6-(dihydrolipoyl)lysine <=> CoA + [Dihydrolipoyllysine-residue succinyltransferase] S-succinyldihydrolipoyllysine (R02570, EC 2.3.1.61). Catalysed by 2-oxoglutarate dehydrogenase E2 component (dihydrolipoamide succinyltransferase): B479_17860.
6) Enzyme N6-(dihydrolipoyl)lysine <=> Enzyme N6-(lipoyl)lysine. Enzyme N6-(dihydrolipoyl)lysine + NAD+ <=> Enzyme N6-(lipoyl)lysine + NADH + H+ (R07618, EC 1.8.1.4). Catalysed by dihydrolipoyl dehydrogenase: B479_17855, B479_18925, B479_26565.
7) Succinyl-CoA <=> Succinate. ATP + Succinate + CoA <=> ADP + Orthophosphate + Succinyl-CoA (R00405, EC 6.2.1.5). Catalysed by succinyl-CoA synthetase alpha subunit: B479_17845; succinyl-CoA synthetase beta subunit: sucC (B479_17850). Alternatively: Succinyl-CoA + Acetate <=> Acetyl-CoA + Succinate (R10343, EC 2.8.3.18). Catalysed by succinyl-CoA:acetate CoA-transferase: B479_01105.
8) Succinate <=> Fumarate. Quinone + Succinate <=> Hydroquinone + Fumarate (R02164, EC 1.3.5.1). Catalysed by succinate dehydrogenase flavoprotein subunit: sdhA (B479_17875); succinate dehydrogenase iron-sulfur subunit: sdhB (B479_17870); succinate dehydrogenase cytochrome b subunit: B479_17885; succinate dehydrogenase membrane anchor subunit: B479_17880.
9) Fumarate <=> (S)-Malate. (S)-Malate <=> Fumarate + H2O (R01082, EC 4.2.1.2). Catalysed by fumarate hydratase, class I: B479_21600; fumarate hydratase, class II: fumC (B479_05035), B479_06770.
10) (S)-Malate <=> Oxaloacetate. (S)-Malate + NAD+ <=> Oxaloacetate + NADH + H+ (R00342, EC 1.1.1.37). Catalysed by malate dehydrogenase: B479_03725. Alternatively: (S)-Malate + Quinone <=> Oxaloacetate + Hydroquinone (R00361, EC 1.1.5.4). Catalysed by malate dehydrogenase (quinone): B479_04250, B479_08225, B479_14875, B479_19745.

Reaction sequence 4:
1) 5-Phospho-alpha-D-ribose 1-diphosphate + L-Glutamine <=> 5-Phosphoribosylamine. 5-Phosphoribosylamine + Diphosphate + L-Glutamate <=> L-Glutamine + 5-Phospho-alpha-D-ribose 1-diphosphate + H2O (R01072, EC 2.4.2.14). Catalysed by amidophosphoribosyltransferase: B479_07675.
2) 5-Phosphoribosylamine <=> 5'-Phosphoribosylglycinamide. ATP + 5-Phosphoribosylamine + Glycine <=> ADP + Orthophosphate + 5'-Phosphoribosylglycinamide (R04144, EC 6.3.4.13). Catalysed by phosphoribosylamine---glycine ligase: B479_23560.
3) 5'-Phosphoribosylglycinamide <=> 5'-Phosphoribosyl-N-formylglycinamide. 10-Formyltetrahydrofolate + 5'-Phosphoribosylglycinamide <=> Tetrahydrofolate + 5'-Phosphoribosyl-N-formylglycinamide (R04325, EC 2.1.2.2). Catalysed by phosphoribosylglycinamide formyltransferase 1: purN (B479_06345). Alternatively: Formate + ATP + 5'-Phosphoribosylglycinamide <=> ADP + Orthophosphate + 5'-Phosphoribosyl-N-formylglycinamide (R06974, EC 6.3.1.21). Catalysed by phosphoribosylglycinamide formyltransferase 2: purT (B479_05610).
4) 5'-Phosphoribosyl-N-formylglycinamide <=> 2-(Formamido)-N1-(5'-phosphoribosyl)acetamidine. ATP + 5'-Phosphoribosyl-N-formylglycinamide + L-Glutamine + H2O <=> ADP + Orthophosphate + 2-(Formamido)-N1-(5'-phosphoribosyl)acetamidine + L-Glutamate (R04463, EC 6.3.5.3). Catalysed by phosphoribosylformylglycinamidine synthase: B479_05475.
5) 2-(Formamido)-N1-(5'-phosphoribosyl)acetamidine <=> Aminoimidazole ribotide. ATP + 2-(Formamido)-N1-(5'-phosphoribosyl)acetamidine <=> ADP + Orthophosphate + Aminoimidazole ribotide (R04208, EC 6.3.3.1). Catalysed by phosphoribosylformylglycinamidine cyclo-ligase: B479_06350.
6) Aminoimidazole ribotide <=> 5-Carboxyamino-1-(5-phospho-D-ribosyl)imidazole. ATP + Aminoimidazole ribotide + HCO3- <=> ADP + Orthophosphate + 5-Carboxyamino-1-(5-phospho-D-ribosyl)imidazole (R07404, EC 6.3.4.18). Catalysed by 5-(carboxyamino)imidazole ribonucleotide synthase: B479_26405.
7) 5-Carboxyamino-1-(5-phospho-D-ribosyl)imidazole <=> 1-(5-Phospho-D-ribosyl)-5-amino-4-imidazolecarboxylate (R07405, EC 5.4.99.18). Catalysed by 5-(carboxyamino)imidazole ribonucleotide mutase: purE (B479_26410).
8) 1-(5-Phospho-D-ribosyl)-5-amino-4-imidazolecarboxylate <=> 1-(5'-Phosphoribosyl)-5-amino-4-(N-succinocarboxamide)-imidazole. ATP + 1-(5-Phospho-D-ribosyl)-5-amino-4-imidazolecarboxylate + L-Aspartate <=> ADP + Orthophosphate + 1-(5'-Phosphoribosyl)-5-amino-4-(N-succinocarboxamide)-imidazole (R04591, EC 6.3.2.6). Catalysed by phosphoribosylaminoimidazole-succinocarboxamide synthase: B479_20190.
9) 1-(5'-Phosphoribosyl)-5-amino-4-(N-succinocarboxamide)-imidazole <=> 1-(5'-Phosphoribosyl)-5-amino-4-imidazolecarboxamide. 1-(5'-Phosphoribosyl)-5-amino-4-(N-succinocarboxamide)-imidazole <=> Fumarate + 1-(5'-Phosphoribosyl)-5-amino-4-imidazolecarboxamide (R04559, EC 4.3.2.2). Catalysed by adenylosuccinate lyase: B479_17045.
10) 1-(5'-Phosphoribosyl)-5-amino-4-imidazolecarboxamide <=> 1-(5'-Phosphoribosyl)-5-formamido-4-imidazolecarboxamide. 10-Formyltetrahydrofolate + 1-(5'-Phosphoribosyl)-5-amino-4-imidazolecarboxamide <=> Tetrahydrofolate + 1-(5'-Phosphoribosyl)-5-formamido-4-imidazolecarboxamide (R04560, EC 2.1.2.3). Catalysed by phosphoribosylaminoimidazolecarboxamide formyltransferase / IMP cyclohydrolase: purH (B479_23555).
11) 1-(5'-Phosphoribosyl)-5-formamido-4-imidazolecarboxamide <=> IMP. IMP + H2O <=> 1-(5'-Phosphoribosyl)-5-formamido-4-imidazolecarboxamide (R01127, EC 3.5.4.10). Catalysed by phosphoribosylaminoimidazolecarboxamide formyltransferase / IMP cyclohydrolase: purH.

Reaction sequence 5:
1) beta-D-Glucose 6-phosphate <=> D-Glucono-1,5-lactone 6-phosphate. beta-D-Glucose 6-phosphate + NADP+ <=> D-Glucono-1,5-lactone 6-phosphate + NADPH + H+ (R02736, EC 1.1.1.363, 1.1.1.49). Catalysed by glucose-6-phosphate 1-dehydrogenase: B479_05390, B479_17160, B479_26485. Alternatively: beta-D-Glucose 6-phosphate + NAD+ <=> D-Glucono-1,5-lactone 6-phosphate + NADH + H+ (R10907, EC 1.1.1.363). Catalysed by glucose-6-phosphate 1-dehydrogenase: B479_05390, B479_17160, B479_26485.
2) D-Glucono-1,5-lactone 6-phosphate <=> 6-Phospho-D-gluconate. D-Glucono-1,5-lactone 6-phosphate + H2O <=> 6-Phospho-D-gluconate (R02035, EC 3.1.1.31). Catalysed by 6-phosphogluconolactonase: B479_05395; 6-phosphogluconolactonase: B479_07780.
3) 6-Phospho-D-gluconate <=> D-Ribulose 5-phosphate. 6-Phospho-D-gluconate + NADP+ <=> D-Ribulose 5-phosphate + CO2 + NADPH + H+ (R01528, EC 1.1.1.44). Catalysed by 6-phosphogluconate dehydrogenase: B479_17165. Alternatively: 6-Phospho-D-gluconate + NAD+ <=> D-Ribulose 5-phosphate + CO2 + NADH + H+ (R10221, EC 1.1.1.343). Catalysed by 6-phosphogluconate dehydrogenase: B479_17165.
4) D-Ribulose 5-phosphate <=> D-Xylulose 5-phosphate (R01529, EC 5.1.3.1). Catalysed by ribulose-phosphate 3-epimerase: B479_02555.
5) From the product of step 3: D-Ribulose 5-phosphate <=> D-Ribose 5-phosphate. D-Ribose 5-phosphate <=> D-Ribulose 5-phosphate (R01056, EC 5.3.1.6). Catalysed by ribose 5-phosphate isomerase A: B479_25235.
6) D-Ribose 5-phosphate + D-Xylulose 5-phosphate <=> Sedoheptulose 7-phosphate + D-Glyceraldehyde 3-phosphate. Sedoheptulose 7-phosphate + D-Glyceraldehyde 3-phosphate <=> D-Ribose 5-phosphate + D-Xylulose 5-phosphate (R01641, EC 2.2.1.1). Catalysed by transketolase: B479_17300, B479_17305, B479_24285.
7) Sedoheptulose 7-phosphate + D-Glyceraldehyde 3-phosphate <=> D-Erythrose 4-phosphate + D-Fructose 6-phosphate (R08575, EC 2.2.1.2). Catalysed by transaldolase: B479_08460.
8) D-Erythrose 4-phosphate + D-Xylulose 5-phosphate <=> D-Fructose 6-phosphate + D-Glyceraldehyde 3-phosphate. D-Fructose 6-phosphate + D-Glyceraldehyde 3-phosphate <=> D-Erythrose 4-phosphate + D-Xylulose 5-phosphate (R01067, EC 2.2.1.1). Catalysed by transketolase: B479_17300, B479_17305, B479_24285.
9) D-Fructose 6-phosphate <=> alpha-D-Glucose 6-phosphate. alpha-D-Glucose 6-phosphate <=> D-Fructose 6-phosphate (R13199, EC 5.3.1.9). Catalysed by glucose-6-phosphate isomerase: pgi (B479_22845).
10) alpha-D-Glucose 6-phosphate <=> beta-D-Glucose 6-phosphate (R02739, EC 5.1.3.15, 5.3.1.9). Catalysed by glucose-6-phosphate 1-epimerase: B479_26390; glucose-6-phosphate isomerase: pgi.

Reaction sequence 6:
1) Pyruvate <=> (S)-2-Acetolactate. (S)-2-Acetolactate + CO2 <=> 2 Pyruvate (R00226, EC 2.2.1.6). Catalysed by acetolactate synthase I/II/III large subunit: B479_12795, B479_20555, B479_21415, B479_22735, B479_25845; acetolactate synthase I/III small subunit: ilvH (B479_22730).
2) (S)-2-Acetolactate <=> 3-Hydroxy-3-methyl-2-oxobutanoic acid (R05071, EC 1.1.1.86). Catalysed by ketol-acid reductoisomerase: B479_22725.
3) 3-Hydroxy-3-methyl-2-oxobutanoic acid => (R)-2,3-Dihydroxy-3-methylbutanoate. (R)-2,3-Dihydroxy-3-methylbutanoate + NADP+ <=> 3-Hydroxy-3-methyl-2-oxobutanoic acid + NADPH + H+ (R04440, EC 1.1.1.86). Catalysed by ketol-acid reductoisomerase: B479_22725.
Alternative to steps 2-3: (S)-2-Acetolactate => (R)-2,3-Dihydroxy-3-methylbutanoate. (R)-2,3-Dihydroxy-3-methylbutanoate + NADP+ <=> (S)-2-Acetolactate + NADPH + H+ (R04439, EC 1.1.1.86). Catalysed by ketol-acid reductoisomerase: B479_22725.
4) (R)-2,3-Dihydroxy-3-methylbutanoate <=> 3-Methyl-2-oxobutanoic acid. (R)-2,3-Dihydroxy-3-methylbutanoate <=> 3-Methyl-2-oxobutanoic acid + H2O (R04441, EC 4.2.1.9). Catalysed by dihydroxy-acid dehydratase: B479_25115.
5) 3-Methyl-2-oxobutanoic acid <=> L-Valine. L-Valine + 2-Oxoglutarate <=> 3-Methyl-2-oxobutanoic acid + L-Glutamate (R01214, EC 2.6.1.42). Catalysed by branched-chain amino acid aminotransferase: B479_12445.
6) New starting compound: 2-Oxobutanoate <=> (S)-2-Aceto-2-hydroxybutanoate. Pyruvate + 2-Oxobutanoate <=> (S)-2-Aceto-2-hydroxybutanoate + CO2 (R08648, EC 2.2.1.6). Catalysed by acetolactate synthase I/II/III large subunit: B479_12795, B479_20555, B479_21415, B479_22735, B479_25845; acetolactate synthase I/III small subunit: ilvH.
7) (S)-2-Aceto-2-hydroxybutanoate <=> (R)-3-Hydroxy-3-methyl-2-oxopentanoate (R05069, EC 1.1.1.86). Catalysed by ketol-acid reductoisomerase: B479_22725.
8) (R)-3-Hydroxy-3-methyl-2-oxopentanoate => (R)-2,3-Dihydroxy-3-methylpentanoate. (R)-2,3-Dihydroxy-3-methylpentanoate + NADP+ <=> (R)-3-Hydroxy-3-methyl-2-oxopentanoate + NADPH + H+ (R05068, EC 1.1.1.86). Catalysed by ketol-acid reductoisomerase: B479_22725.
9) (R)-2,3-Dihydroxy-3-methylpentanoate <=> (S)-3-Methyl-2-oxopentanoic acid. (R)-2,3-Dihydroxy-3-methylpentanoate <=> (S)-3-Methyl-2-oxopentanoic acid + H2O (R05070, EC 4.2.1.9). Catalysed by dihydroxy-acid dehydratase: B479_25115.
10) (S)-3-Methyl-2-oxopentanoic acid <=> L-Isoleucine. L-Isoleucine + 2-Oxoglutarate <=> (S)-3-Methyl-2-oxopentanoic acid + L-Glutamate (R02199, EC 2.6.1.42). Catalysed by branched-chain amino acid aminotransferase: B479_12445.

Reaction sequence 7:
1) L-Glutamate <=> L-Glutamyl-tRNA(Glu). tRNA(Glu) + L-Glutamate + ATP <=> L-Glutamyl-tRNA(Glu) + Diphosphate + AMP (R05578, EC 6.1.1.17). Catalysed by glutamyl-tRNA synthetase: gltX (B479_07570).
2) L-Glutamyl-tRNA(Glu) <=> (S)-4-Amino-5-oxopentanoate. L-Glutamyl-tRNA(Glu) + NADPH + H+ <=> (S)-4-Amino-5-oxopentanoate + tRNA(Glu) + NADP+ (R04109, EC 1.2.1.70). Catalysed by glutamyl-tRNA reductase: hemA (B479_04155).
3) (S)-4-Amino-5-oxopentanoate <=> 5-Aminolevulinate. 5-Aminolevulinate <=> (S)-4-Amino-5-oxopentanoate (R02272, EC 5.4.3.8). Catalysed by glutamate-1-semialdehyde 2,1-aminomutase: B479_23370.

Name of this pathway: Metabolic pathways - Pseudomonas putida HB3267
KEGG pathway ppuh01100
Class: Pathway map
